One subsystem of Lactobacillus paucivorans strain DSM 22467 (Tjmoutinho/Lactobacillus), a genome-scale metabolic model of Levilactobacillus paucivorans: 4 reactions and 6 genes.
The model file names no subsystems; reactions are grouped by the subsystem or pathway that their identifiers have in BiGG, VMH, KEGG or MetaCyc, so a group may be only a fragment of its pathway.

1. Palmitoyl-CoA:retinol O-acyltransferase, EC 2.3.1.76
   Palmitoyl-CoA + Retinol ⇌ CoA + Retinol palmitate  (cytosol)
   Genes: 616990_._3_._peg_._488

2. Acyl-CoA:retinol O-acyltransferase, EC 2.3.1.76
   Retinol + Acyl-CoA ⇌ CoA + H+ + Retinyl ester  (cytosol)
   Genes: 616990_._3_._peg_._488

3. Retinol:NAD+ oxidoreductase, EC 1.1.1.1, 1.1.1.105
   NAD + Retinol ⇌ NADH + H+ + Retinal  (cytosol)
   Genes: 616990_._3_._peg_._1524 or 616990_._3_._peg_._1682 or 616990_._3_._peg_._1697 or 616990_._3_._peg_._803 or 616990_._3_._peg_._912

4. Palmitoyl-CoA:retinol O-acyltransferase, EC 2.3.1.76
   Palmitoyl-CoA + 11-cis-Retinol ⇌ CoA + 11-cis-Retinyl palmitate  (cytosol)
   Genes: 616990_._3_._peg_._488

Genes: 616990_._3_._peg_._488, 616990_._3_._peg_._1524, 616990_._3_._peg_._1682, 616990_._3_._peg_._1697, 616990_._3_._peg_._803, 616990_._3_._peg_._912

Subsystem: Retinol metabolism